# Starch and sucrose metabolism - Amycolatopsis sp. AA4
KEGG pathway amyc00500
Organism: Amycolatopsis sp. AA4 (Prokaryotes > Bacteria > Actinomycetota > Amycolatopsis)
Projected from a reference pathway through KEGG orthologs, so not all of it need apply to this organism.
Class: Metabolism > Carbohydrate metabolism

Glycogen biosynthesis, glucose-1P => glycogen/starch (module M00854, complete in this genome)
(1) D-Glucose 1-phosphate => UDP-glucose. UTP + D-Glucose 1-phosphate <=> Diphosphate + UDP-glucose (R00289, EC 2.7.7.9). Catalysed by UTP--glucose-1-phosphate uridylyltransferase: CU254_34185.
(2) UDP-glucose => Amylose. UDP-glucose + Amylose <=> UDP + Amylose (R00292, EC 2.4.1.11). Catalysed by glycogen synthase: CU254_06680.
(3) From the substrate of step 1: D-Glucose 1-phosphate => ADP-glucose. ATP + D-Glucose 1-phosphate <=> Diphosphate + ADP-glucose (R00948, EC 2.7.7.27). Catalysed by glucose-1-phosphate adenylyltransferase: glgC (CU254_13420).
(4) ADP-glucose => Amylose. Reaction R02421. No gene is listed for this step.
(5) Amylose <=> Starch (R02110, EC 2.4.1.18). Catalysed by 1,4-alpha-glucan branching enzyme: CU254_21985; 1,4-alpha-glucan branching enzyme: CU254_06695.

Trehalose biosynthesis, D-glucose-1P => trehalose (module M00565, partly present)
(1) D-Glucose 1-phosphate => ADP-glucose. Reaction R00948 (glgC), as in step 3 of module M00854.
(2) ADP-glucose => Amylose. Reaction R02421. No gene is listed for this step.
(3) Amylose => Starch. Reaction R02110 (CU254_21985, CU254_06695), as in step 5 of module M00854.
(4) Starch => Maltodextrin. Starch + n H2O <=> (n+1) Maltodextrin (R11261, EC 3.2.1.68). Catalysed by isoamylase: glgX (CU254_22005), glgX (CU254_22025).
(5) Maltodextrin <=> 1-alpha-D-[(1->4)-alpha-D-Glucosyl](n-1)-alpha-D-glucopyranoside (R01824, EC 5.4.99.15). Catalysed by (1->4)-alpha-D-glucan 1-alpha-D-glucosylmutase: treY (CU254_22020).
(6) 1-alpha-D-[(1->4)-alpha-D-Glucosyl](n-1)-alpha-D-glucopyranoside => alpha,alpha-Trehalose. 1-alpha-D-[(1->4)-alpha-D-Glucosyl](n-1)-alpha-D-glucopyranoside + H2O <=> alpha,alpha-Trehalose + Maltodextrin (R11256, EC 3.2.1.141). Catalysed by maltooligosyltrehalose trehalohydrolase: treZ (CU254_22015).

Further reactions
* Starch => D-Glucose 1-phosphate. Starch + Orthophosphate <=> Amylose + D-Glucose 1-phosphate (R02111, EC 2.4.1.1). Catalysed by glycogen phosphorylase: CU254_06480; 4-alpha-glucanotransferase: malQ (CU254_22030).
* D-Glucose 1-phosphate => CDP-glucose. CTP + D-Glucose 1-phosphate <=> Diphosphate + CDP-glucose (R00956, EC 2.7.7.33). Catalysed by glucose-1-phosphate cytidylyltransferase: CU254_01585.
* D-Glucose => D-Glucose 6-phosphate. ATP + D-Glucose <=> ADP + D-Glucose 6-phosphate (R00299, EC 2.7.1.2). Catalysed by glucokinase: CU254_30575, CU254_10050.
* alpha,alpha-Trehalose => D-Glucose + beta-D-Glucose 1-phosphate. alpha,alpha-Trehalose + Orthophosphate <=> D-Glucose + beta-D-Glucose 1-phosphate (R02727, EC 2.4.1.64). Catalysed by alpha,alpha-trehalose phosphorylase: CU254_24405.
* D-Glucose 6-phosphate <=> D-Fructose 6-phosphate (R00771, EC 5.3.1.9). Catalysed by glucose-6-phosphate isomerase: CU254_11730.
* UDP-glucose + D-Glucose 6-phosphate => alpha,alpha'-Trehalose 6-phosphate. UDP-glucose + alpha-D-Glucose 6-phosphate <=> UDP + alpha,alpha'-Trehalose 6-phosphate (R02737, EC 2.4.1.15). Catalysed by trehalose 6-phosphate synthase: CU254_35980.
* alpha,alpha-Trehalose => alpha,alpha'-Trehalose 6-phosphate. alpha,alpha-Trehalose + Protein N(pi)-phospho-L-histidine <=> alpha,alpha'-Trehalose 6-phosphate + Protein histidine (R02780, EC 2.7.1.201). Catalysed by sugar PTS system EIIA component: CU254_11390.
* D-Glucose 1-phosphate + ADP-glucose => alpha-Maltose 1-phosphate. ADP-glucose + D-Glucose 1-phosphate <=> ADP + alpha-Maltose 1-phosphate (R11530, EC 2.4.1.342). Catalysed by alpha-maltose-1-phosphate synthase: CU254_13415.
* alpha-Maltose 1-phosphate => Amylose. alpha-Maltose 1-phosphate + Amylose(n) <=> Orthophosphate + Amylose(n+2) (R09994, EC 2.4.99.16). Catalysed by starch synthase (maltosyl-transferring): CU254_22000.
* Cellobiose => D-Glucose. Cellobiose + H2O <=> 2 D-Glucose (R00306, EC 3.2.1.21). Catalysed by beta-glucosidase: CU254_21010, CU254_17175; beta-glucosidase: CU254_23070, CU254_33240, CU254_39745.
* 6-Phospho-beta-D-glucosyl-(1,4)-D-glucose => D-Glucose 6-phosphate + D-Glucose. 6-Phospho-beta-D-glucosyl-(1,4)-D-glucose + H2O <=> D-Glucose + D-Glucose 6-phosphate (R00839, EC 3.2.1.86). Catalysed by 6-phospho-beta-glucosidase: CU254_04200.
* Cellodextrin => Cellobiose + D-Glucose. Cellodextrin + (n-2) H2O <=> (n-2) D-Glucose + Cellobiose (R02887, EC 3.2.1.21). Catalysed by beta-glucosidase: CU254_21010, CU254_17175; beta-glucosidase: CU254_23070, CU254_33240, CU254_39745.
* Starch => D-Glucose. Starch + H2O <=> D-Glucose + Starch (R01790, EC 3.2.1.3). Catalysed by glucoamylase: CU254_19835.
* Starch <=> Dextrin + Maltose (R02112, EC 3.2.1.1). Catalysed by maltose alpha-D-glucosyltransferase / alpha-amylase: treS (CU254_21995).
* Maltose => D-Glucose. Maltose + H2O <=> 2 D-Glucose (R00028, EC 3.2.1.20). Catalysed by alpha-glucosidase: CU254_16700, CU254_27575.
* Maltose <=> alpha,alpha-Trehalose (R01557, EC 5.4.99.16). Catalysed by maltose alpha-D-glucosyltransferase / alpha-amylase: treS.
* Maltose => Maltose 6'-phosphate. Protein N(pi)-phospho-L-histidine + Maltose <=> Protein histidine + Maltose 6'-phosphate (R04111, EC 2.7.1.208). Catalysed by sugar PTS system EIIA component: CU254_11390.
* Maltose => D-Glucose + Amylose. Amylose + n D-Glucose <=> n Maltose (R05196, EC 2.4.1.25). Catalysed by 4-alpha-glucanotransferase: malQ.
* Maltose => alpha-Maltose 1-phosphate. ATP + Maltose <=> ADP + alpha-Maltose 1-phosphate (R09945, EC 2.7.1.175). Catalysed by maltokinase: CU254_21990.
* Dextrin => D-Glucose. Dextrin + H2O <=> D-Glucose + Dextrin (R01791, EC 3.2.1.3). Catalysed by glucoamylase: CU254_19835.
* Maltodextrin => Maltose. Maltodextrin + H2O <=> Maltose (R11262, EC 3.2.1.1). Catalysed by maltose alpha-D-glucosyltransferase / alpha-amylase: treS.
* Sucrose => D-Glucose + D-Fructose. Sucrose + H2O <=> D-Fructose + D-Glucose (R00801, EC 3.2.1.20). Catalysed by alpha-glucosidase: CU254_16700, CU254_27575.
* D-Fructose => D-Fructose 6-phosphate. ATP + D-Fructose <=> ADP + D-Fructose 6-phosphate (R00760, EC 2.7.1.4). Catalysed by fructokinase: CU254_34865.
* beta-D-Glucoside => D-Glucose. beta-D-Glucoside + H2O <=> D-Glucose + ROH (R03527, EC 3.2.1.21). Catalysed by beta-glucosidase: CU254_21010, CU254_17175; beta-glucosidase: CU254_23070, CU254_33240, CU254_39745.

Modules complete in this genome
* Glycogen biosynthesis, glucose-1P => glycogen/starch (M00854)
